Path2Models BMID000000140498: Geraniol degradation
Organism: Thermus thermophilus (strain HB8 / ATCC 27634 / DSM 579)
5 reactions and 6 genes.
The model assigns no subsystems; reactions are grouped by the KEGG pathway of their KEGG reaction, so a group may be only a fragment of its pathway. Arrows are two-way because the pipeline did not curate directions.

1. 3-methylcrotonyl-CoA:acetyl-CoA C-acyltransferase, EC 2.3.1.16
   CoA + 5-methyl-3-oxo-4-hexenoyl-CoA <=> acetyl-CoA(4-) + 3-methylbut-2-enoyl-CoA  (intracellular)
   Genes: TTH_RS04595 or TTH_RS05015

2. 7-methyl-3-oxo-6-octenoyl-CoA:acetyl-CoA C-acyltransferase, EC 2.3.1.-, 2.3.1.16
   CoA + 7-methyl-3-oxooct-6-enoyl-CoA OK <=> acetyl-CoA(4-) + 5-methylhex-4-enoyl-CoA  (intracellular)
   Genes: TTH_RS04595 or TTH_RS05015

3. R08092, EC 1.3.99.-
   FADH2 + (2E)-5-methylhexa-2,4-dienoyl-CoA <=> 5-methylhex-4-enoyl-CoA + FAD  (intracellular)
   Genes: TTH_RS04600 or TTH_RS09715

4. 3-hydroxy-5-methylhex-4-enoyl-CoA hydro-lyase, EC 4.2.1.-, 4.2.1.17
   H2O + (2E)-5-methylhexa-2,4-dienoyl-CoA <=> 3-hydroxy-5-methylhex-4-enoyl-CoA  (intracellular)
   Genes: TTH_RS01135

5. 3-hydroxy-3-(4-methylpent-3-en-1-yl)glutaryl-CoA acetate-lyase (7-methyl-3-oxooct-6-enoyl-CoA-forming), EC 4.1.3.26, 4.1.3.4
   4 H(+) + acetate + 7-methyl-3-oxooct-6-enoyl-CoA OK <=> 4 H(+) + 3-hydroxy-3-(4-methylpent-3-en-1-yl)glutaryl-CoA(5-)  (intracellular)
   Genes: TTH_RS07725

Genes: TTH_RS04595, TTH_RS05015, TTH_RS04600, TTH_RS09715, TTH_RS01135, TTH_RS07725